One subsystem of Model Exported from COBRA Toolbox (emilpaulitz/PCM), a genome-scale metabolic model of an organism or community that the file does not name: 5 reactions and 10 genes.

1. 7,8-dihydroneopterin 3'-triphosphate diphosphohydrolase, EC 3.6.1.67
   H2O, water + 7,8-Dihydroneopterin 3'-triphosphate -> Diphosphate, Pyrophosphate + 3 H+, proton + Dihydroneopterin phosphate  (chloroplast)
   Genes: Potri.008G114300 or Potri.008G114400 or Potri.010G131700
   Note: Evidence and GPR from Uniprot or BRENDA

2. chorismate:L-glutamine aminotransferase; 2.6.1.85
   Glutamine + H+, proton + Chorismate -> Glutamate + 4-Amino-4-deoxychorismate  (chloroplast)
   KEGG R01716

3. 4-amino-4-deoxychorismate pyruvate-lyase; 4.1.3.38
   4-Amino-4-deoxychorismate -> Pyruvate + H+, proton + 4-Aminobenzoate; p-ABA  (chloroplast)
   Genes: (At1g24807 and At2g29690 and At3g55870 and lcl_NC_052234.1_prot_XP_038687563.1_670) or (lcl_NC_052234.1_prot_XP_038687563.1_670 and At2g29690 and At3g55870 and lcl_NC_052234.1_prot_XP_038687563.1_670) or (At1g25220 and At2g29690 and At3g55870 and lcl_NC_052234.1_prot_XP_038687563.1_670) or (At1g24807 and At2g29690 and At5g05730 and lcl_NC_052234.1_prot_XP_038687563.1_670) or (lcl_NC_052234.1_prot_XP_038687563.1_670 and At2g29690 and At5g05730 and lcl_NC_052234.1_prot_XP_038687563.1_670) or (At1g25220 and At2g29690 and At5g05730 and lcl_NC_052234.1_prot_XP_038687563.1_670)
   KEGG R05553

4. (7,8-dihydropterin-6-yl)methyl diphosphate:4-aminobenzoate 2-amino-4-hydroxy-7,8-dihydropteridine-6-methenyltransferase, EC 2.5.1.15
   4-Aminobenzoate; p-ABA + 6-Hydroxymethyl-7,8-dihydropterin diphosphate -> Diphosphate, Pyrophosphate + 3 H+, proton + Dihydropteroate  (chloroplast)
   Note: Evidence and GPR from Uniprot or BRENDA

5. 7,8-dihydroneopterin glycolaldehyde-lyase [6-(hydroxymethyl)-7,8-dihydropterin-forming], EC 4.1.2.25
   7,8-Dihydroneopterin -> 6-(Hydroxymethyl)-7,8-dihydropterin + Glycolaldehyde  (chloroplast)
   Genes: Potri.016G067200
   Note: Evidence and GPR from Uniprot or BRENDA

Subsystem: MetaCyc:tetrahydrofolate biosynthesis II